# Folate biosynthesis - Bacillus sp. KICET-1
KEGG pathway baki00790
Organism: Bacillus sp. KICET-1
Projected from a reference pathway through KEGG orthologs, so not all of it need apply to this organism.
Only part of this genome's gene assignments is listed here.
Class: Metabolism > Metabolism of cofactors and vitamins

[Reactions]
  7,8-Dihydroneopterin => 6-(Hydroxymethyl)-7,8-dihydropterin. 7,8-Dihydroneopterin <=> Glycolaldehyde + 6-(Hydroxymethyl)-7,8-dihydropterin (R03504, EC 4.1.2.25). Catalysed by 7,8-dihydroneopterin aldolase/epimerase/oxygenase: folB (OVA33_04050).
  6-(Hydroxymethyl)-7,8-dihydropterin => 6-Hydroxymethyl-7,8-dihydropterin diphosphate. ATP + 6-(Hydroxymethyl)-7,8-dihydropterin <=> AMP + 6-Hydroxymethyl-7,8-dihydropterin diphosphate (R03503, EC 2.7.6.3). Catalysed by 2-amino-4-hydroxy-6-hydroxymethyldihydropteridine diphosphokinase: folK (OVA33_04045).
  6-(Hydroxymethyl)-7,8-dihydropterin => Dihydropteroate. 6-(Hydroxymethyl)-7,8-dihydropterin + 4-Aminobenzoate <=> Dihydropteroate + H2O (R03066, EC 2.5.1.15). Catalysed by dihydropteroate synthase: folP (OVA33_04055).
  6-Hydroxymethyl-7,8-dihydropterin diphosphate => Dihydropteroate. 6-Hydroxymethyl-7,8-dihydropterin diphosphate + 4-Aminobenzoate <=> Diphosphate + Dihydropteroate (R03067, EC 2.5.1.15). Catalysed by dihydropteroate synthase: folP.
  7-Carboxy-7-carbaguanine => 7-Cyano-7-carbaguanine. 2 ATP + Ammonia + 7-Carboxy-7-carbaguanine <=> 2 AMP + 2 Diphosphate + 7-Cyano-7-carbaguanine (R09978, EC 6.3.4.20). Catalysed by 7-cyano-7-deazaguanine synthase: queC (OVA33_17900).
  GTP => (8S)-3',8-Cyclo-7,8-dihydroguanosine 5'-triphosphate. GTP + S-Adenosyl-L-methionine + Reduced acceptor <=> (8S)-3',8-Cyclo-7,8-dihydroguanosine 5'-triphosphate + 5'-Deoxyadenosine + L-Methionine + Acceptor (R09394, EC 4.1.99.22). Catalysed by GTP 3',8-cyclase: moaA (OVA33_06715).
  7,8-Dihydroneopterin => 7,8-Dihydroxanthopterin. 7,8-Dihydroneopterin + Oxygen <=> 7,8-Dihydroxanthopterin + Formate + Glycolaldehyde (R11037, EC 1.13.11.81). Catalysed by 7,8-dihydroneopterin aldolase/epimerase/oxygenase: folB.
  7,8-Dihydroneopterin <=> 7,8-Dihydromonapterin (R11073, EC 5.1.99.8). Catalysed by 7,8-dihydroneopterin aldolase/epimerase/oxygenase: folB.
  Chorismate => 4-Amino-4-deoxychorismate. Chorismate + 2 L-Glutamine + H2O <=> 4-Amino-4-deoxychorismate + 2 L-Glutamate + Ammonia (R12939, EC 2.6.1.123). Catalysed by 4-amino-4-deoxychorismate synthase (2-amino-4-deoxychorismate-forming) component II: pabA (OVA33_04065).

[Modules complete in this genome]
  PreQ1 biosynthesis, GTP => 7-Aminomethyl-7-deazaguanine (M00988)
